Pyrimidine metabolism in Lentilactobacillus hilgardii DSM 20176 = ATCC 8290
Subsystem of Lactobacillus hilgardii DSM 20176 = ATCC 8290 (Tjmoutinho/Lactobacillus), a genome-scale metabolic model of Lentilactobacillus hilgardii DSM 20176 = ATCC 8290. It holds 41 reactions and 41 genes.
The model file names no subsystems; reactions are grouped by the subsystem or pathway that their identifiers have in BiGG, VMH, KEGG or MetaCyc, so a group may be only a fragment of its pathway.

1. ATP:CMP phosphotransferase (rxn00364_c), EC 2.7.4.14, 2.7.4.25
   ATP + CMP + H+ <-> ADP + CDP  (cytosol)
   Genes: 1423757_._3_._peg_._441

2. 2'-Deoxycytidine diphosphate:oxidized-thioredoxin 2'-oxidoreductase (rxn06076_c), EC 1.17.4.1
   CDP + trdrd -> H2O + dCDP + trdox  (cytosol)
   Genes: 1423757_._3_._peg_._1099 and 1423757_._3_._peg_._1100 and 1423757_._3_._peg_._354

3. ATP:dCMP phosphotransferase (rxn01219_c), EC 2.7.4.14, 2.7.4.25
   ATP + H+ + dCMP <-> ADP + dCDP  (cytosol)
   Genes: 1423757_._3_._peg_._441

4. NADPH:oxidized-thioredoxin oxidoreductase (rxn05289_c), EC 1.6.4.5, 1.8.1.9
   NADPH + H+ + trdox <-> NADP + trdrd  (cytosol)
   Genes: 1423757_._3_._peg_._1155 or 1423757_._3_._peg_._1332

5. 2'-Deoxyuridine 5'-triphosphate:oxydized-thioredoxin 2'-oxidoreductase (rxn05235_c), EC 1.17.4.2
   CTP + trdrd -> H2O + dCTP + trdox  (cytosol)
   Genes: 1423757_._3_._peg_._2214

6. 2'-Deoxyuridine 5'-triphosphate:oxydized-thioredoxin 2'-oxidoreductase (rxn05236_c), EC 1.17.4.2
   UTP + trdrd -> H2O + dUTP + trdox  (cytosol)
   Genes: 1423757_._3_._peg_._2214

7. dUTP nucleotidohydrolase (rxn01519_c), EC 3.6.1.19, 3.6.1.23
   H2O + dUTP -> PPi + 2 H+ + dUMP  (cytosol)
   Genes: 1423757_._3_._peg_._503

8. ATP:deoxyuridine 5'-phosphotransferase (rxn01518_c), EC 2.7.1.21
   ATP + Deoxyuridine <-> ADP + H+ + dUMP  (cytosol)
   Genes: 1423757_._3_._peg_._892

9. ATP:dUMP phosphotransferase (rxn01517_c), EC 2.7.4.4, 2.7.4.9
   ATP + H+ + dUMP <-> ADP + dUDP  (cytosol)
   Genes: 1423757_._3_._peg_._2506

10. 5,10-Methylenetetrahydrofolate:dUMP C-methyltransferase (rxn01520_c), EC 2.1.1.45
   5-10-Methylenetetrahydrofolate + dUMP -> dTMP + Dihydrofolate  (cytosol)
   Genes: 1423757_._3_._peg_._450

11. ATP:thymidine 5'-phosphotransferase (rxn01143_c), EC 2.7.1.21
   ATP + Thymidine <-> ADP + H+ + dTMP  (cytosol)
   Genes: 1423757_._3_._peg_._892

12. ATP:dTMP phosphotransferase (rxn01513_c), EC 2.7.4.12, 2.7.4.13, 2.7.4.9
   ATP + H+ + dTMP <-> ADP + dTDP  (cytosol)
   Genes: 1423757_._3_._peg_._1091

13. 2'-Deoxyuridine 5'-diphosphate:oxidized-thioredoxin 2'-oxidoreductase (rxn06075_c), EC 1.17.4.1
   UDP + trdrd -> H2O + dUDP + trdox  (cytosol)
   Genes: 1423757_._3_._peg_._1099 and 1423757_._3_._peg_._1100 and 1423757_._3_._peg_._354

14. dCMP aminohydrolase (rxn01217_c), EC 3.5.4.12
   H2O + H+ + dCMP -> NH3 + dUMP  (cytosol)
   Genes: 1423757_._3_._peg_._1985

15. (S)-Dihydroorotate amidohydrolase (rxn01465_c), EC 3.5.2.3
   H2O + S-Dihydroorotate <-> H+ + N-Carbamoyl-L-aspartate  (cytosol)
   Genes: 1423757_._3_._peg_._2271 or 1423757_._3_._peg_._2418

16. ITP:cytidine 5'-phosphotransferase (rxn00707_c), EC 2.7.1.48
   ITP + Cytidine <-> CMP + H+ + IDP  (cytosol)
   Genes: 1423757_._3_._peg_._441

17. ITP:uridine 5'-phosphotransferase (rxn00715_c), EC 2.7.1.48
   ITP + Uridine <-> H+ + IDP + UMP  (cytosol)
   Genes: 1423757_._3_._peg_._1795 or 1423757_._3_._peg_._1796

18. GTP:uridine 5'-phosphotransferase (rxn00713_c), EC 2.7.1.48
   GTP + Uridine <-> GDP + H+ + UMP  (cytosol)
   Genes: 1423757_._3_._peg_._1795 or 1423757_._3_._peg_._1796

19. ATP:UMP phosphotransferase (rxn00119_c), EC 2.7.4.14, 2.7.4.22, 2.7.4.4
   ATP + H+ + UMP <-> ADP + UDP  (cytosol)
   Genes: 1423757_._3_._peg_._79 or 1423757_._3_._peg_._2506

20. ATP:uridine 5'-phosphotransferase (rxn00709_c), EC 2.7.1.48
   ATP + Uridine <-> ADP + H+ + UMP  (cytosol)
   Genes: 1423757_._3_._peg_._1795 or 1423757_._3_._peg_._1796

21. GTP:cytidine 5'-phosphotransferase (rxn00369_c), EC 2.7.1.-, 2.7.1.48
   GTP + Cytidine <-> GDP + CMP + H+  (cytosol)
   Genes: 1423757_._3_._peg_._1795 or 1423757_._3_._peg_._1796

22. 2',3'-Cyclic CMP 3'-nucleotidohydrolase (rxn02762_c), EC 3.1.4.16
   H2O + 2',3'-Cyclic CMP -> H+ + 3'-CMP  (cytosol)
   Genes: 1423757_._3_._peg_._1338

23. 2',3'-Cyclic UMP 3'-nucleotidohydrolase (rxn02522_c), EC 3.1.4.16
   H2O + 2',3'-Cyclic UMP -> H+ + 3'-UMP  (cytosol)
   Genes: 1423757_._3_._peg_._1338

24. UTP:L-glutamine amido-ligase (ADP-forming) (rxn00412_c), EC 6.3.4.2
   H2O + ATP + L-Glutamine + UTP -> ADP + Phosphate + L-Glutamate + CTP + 2 H+  (cytosol)
   Genes: 1423757_._3_._peg_._405 or 1423757_._3_._peg_._1972

25. UTP:ammonia ligase(ADP-forming) (rxn00410_c), EC 6.3.4.2
   ATP + NH3 + UTP <-> ADP + Phosphate + CTP + 2 H+  (cytosol)
   Genes: 1423757_._3_._peg_._405 or 1423757_._3_._peg_._1972

26. 5-Methylcytosine aminohydrolase (rxn01025_c), EC 3.5.4.1
   H2O + H+ + 5-Methylcytosine -> NH3 + Thymine  (cytosol)
   Genes: 1423757_._3_._peg_._2360 or 1423757_._3_._peg_._982

27. hydrogen-carbonate:L-glutamine amido-ligase (ADP-forming, carbamate-phosphorylating) (rxn00414_c), EC 6.3.5.5
   H2O + 2 ATP + L-Glutamine + H2CO3 -> 2 ADP + Phosphate + L-Glutamate + 2 H+ + Carbamoylphosphate  (cytosol)
   Genes: (1423757_._3_._peg_._1668 or 1423757_._3_._peg_._2420) and (1423757_._3_._peg_._1669 or 1423757_._3_._peg_._2421)

28. Carbamoyl-phosphate:L-aspartate carbamoyltransferase (rxn01018_c), EC 2.1.3.2
   L-Aspartate + Carbamoylphosphate -> Phosphate + H+ + N-Carbamoyl-L-aspartate  (cytosol)
   Genes: 1423757_._3_._peg_._2419 or 1423757_._3_._peg_._718

29. ATP:cytidine 5'-phosphotransferase (rxn00365_c), EC 2.7.1.-, 2.7.1.213, 2.7.1.48
   ATP + Cytidine <-> ADP + CMP + H+  (cytosol)
   Genes: 1423757_._3_._peg_._1795 or 1423757_._3_._peg_._1796

30. UTP:cytidine 5'-phosphotransferase (rxn00368_c), EC 2.7.1.48
   UTP + Cytidine <-> UDP + CMP + H+  (cytosol)
   Genes: 1423757_._3_._peg_._1795 or 1423757_._3_._peg_._1796

31. Deoxycytidine aminohydrolase (rxn01800_c), EC 3.5.4.14, 3.5.4.5
   H2O + H+ + Deoxycytidine -> NH3 + Deoxyuridine  (cytosol)
   Genes: 1423757_._3_._peg_._1823

32. deoxyuridine:orthophosphate 2-deoxy-D-ribosyltransferase (rxn01799_c), EC 2.4.2.1, 2.4.2.23, 2.4.2.3
   Phosphate + Deoxyuridine <-> Uracil + deoxyribose-1-phosphate  (cytosol)
   Genes: 1423757_._3_._peg_._48 or 1423757_._3_._peg_._46

33. uracil hydro-lyase (adding D-ribose 5-phosphate;pseudouridine-5'-phosphate-forming) (rxn00776_c), EC 3.2.-.-, 4.2.1.70
   Uracil + ribose-5-phosphate -> H2O + Pseudouridine 5'-phosphate  (cytosol)
   Genes: (1423757_._3_._peg_._133 or 1423757_._3_._peg_._1666) and 1423757_._3_._peg_._711

34. UMP:diphosphate phospho-alpha-D-ribosyltransferase (rxn00711_c), EC 2.4.2.9
   Uracil + PRPP -> PPi + H+ + UMP  (cytosol)
   Genes: 1423757_._3_._peg_._1667 and 1423757_._3_._peg_._887

35. Uridine:phosphate alpha-D-ribosyltransferase (rxn01366_c), EC 2.4.2.2, 2.4.2.3
   Phosphate + Uridine <-> Uracil + Ribose 1-phosphate  (cytosol)
   Genes: 1423757_._3_._peg_._46

36. Cytidine:orthophosphate alpha-D-ribosyltransferase (rxn01648_c), EC 2.4.2.2
   Phosphate + Cytidine <-> Cytosine + Ribose 1-phosphate  (cytosol)
   Genes: 1423757_._3_._peg_._46

37. Cytosine aminohydrolase (rxn00717_c), EC 3.5.4.1
   H2O + H+ + Cytosine -> NH3 + Uracil  (cytosol)
   Genes: 1423757_._3_._peg_._2360 or 1423757_._3_._peg_._982

38. (S)-dihydroorotate:fumarate oxidoreductase (rxn01360_c), EC 1.3.3.1, 1.3.98.1
   O2 + S-Dihydroorotate -> H2O2 + Orotate  (cytosol)
   Genes: 1423757_._3_._peg_._1292

39. Orotidine-5'-phosphate:diphosphate phospho-alpha-D-ribosyl-transferase (rxn01362_c), EC 2.4.2.10
   PRPP + Orotate -> PPi + H+ + Orotidylic acid  (cytosol)
   Genes: 1423757_._3_._peg_._1293 or 1423757_._3_._peg_._1303

40. orotidine-5'-phosphate carboxy-lyase (UMP-forming) (rxn00710_c), EC 4.1.1.23
   H+ + Orotidylic acid -> CO2 + UMP  (cytosol)
   Genes: 1423757_._3_._peg_._1294

41. Cytidine aminohydrolase (rxn01368_c), EC 3.5.4.5
   H2O + H+ + Cytidine -> NH3 + Uridine  (cytosol)
   Genes: 1423757_._3_._peg_._1823